Nucleotide excision repair - Helicobacter pylori PeCan18
KEGG pathway hca03420
Organism: Helicobacter pylori PeCan18 (Prokaryotes > Bacteria > Campylobacterota > Helicobacter)
The steps and any description are KEGG's general ones. This genome's genes are matched to them by orthology.
Class: Genetic Information Processing > Replication and repair

Genes:
- HPPC18_07775: transcription-repair coupling factor [K03723; EC 5.6.2.4]
- uvrA (HPPC18_03445): excinuclease ABC subunit A [K03701]
- HPPC18_05525: excinuclease ABC subunit B [K03702]
- uvrC (HPPC18_04055): excinuclease ABC subunit C [K03703]
- HPPC18_07205: DNA helicase II [K03657; EC 5.6.2.4]
- HPPC18_04475: ATP-dependent helicase [K03657; EC 5.6.2.4]
- ligA (HPPC18_02945): NAD-dependent DNA ligase LigA [K01972; EC 6.5.1.2]
